One subsystem of Pseudomonas_SEED_model (SystemsBioinformatics/pub-data), a genome-scale metabolic model of Pseudomonas putida KT2440: 4 reactions and 6 genes.
The model file names no subsystems; reactions are grouped by the subsystem or pathway that their identifiers have in BiGG, VMH, KEGG or MetaCyc, so a group may be only a fragment of its pathway.

1. L arginine taurine amidinotransferase, EC 2.1.4.1
   Taurine + L-Arginine <=> Ornithine + Taurocyamine  (cytosol_0)
   Genes: PP_2168
   Note: PROTEIN_ASSOCIATION:PP_2168

2. acetyl CoA phosphate acetyltransferase, EC 2.3.1.8
   Phosphate + Acetyl-CoA <=> CoA + Acetylphosphate  (cytosol_0)
   Genes: PP_0774
   Note: PROTEIN_ASSOCIATION:PP_0774

3. acetyl phosphate sulfite S acetyltransferase acyl phosphate hydrolysing 2 oxoethyl forming, EC 2.3.3.15
   Phosphate + Sulfoacetaldehyde <=> Sulfite + Acetylphosphate  (cytosol_0)
   Genes: PP_2335
   Note: PROTEIN_ASSOCIATION:PP_2335

4. Taurine 2 oxoglutarate O2 oxidoreductase sulfite forming, EC 1.14.11.17
   O2 + 2-Oxoglutarate + Taurine => CO2 + Succinate + Sulfite + Aminoacetaldehyde  (cytosol_0)
   Genes: PP_4466 or PP_0169 or PP_0230
   Note: PROTEIN_ASSOCIATION:(PP_4466 or PP_0169 or PP_0230)

Genes: PP_2168, PP_0774, PP_2335, PP_4466, PP_0169, PP_0230

Subsystem: Taurine and hypotaurine metabolism